EMBL GEMs Alistipes putredinis DSM 17216: TCA cycle
Organism: Alistipes putredinis DSM 17216
5 reactions and 2 genes.
The model file names no subsystems; reactions are grouped by the subsystem or pathway that their identifiers have in BiGG, VMH, KEGG or MetaCyc, so a group may be only a fragment of its pathway.

reaction | equation | compartment | EC | gene rule | PMID
FRD5 | Fumarate + Menaquinol 6 => Succinate + Menaquinone 6 | cytosol | 1.3.99.1 | - | -
OOR3r: 2-oxoglutarate synthase (rev) | 2-Oxoglutarate + Coenzyme A + H+ + Oxidized ferredoxin => CO2 + Succinyl-CoA + Reduced ferredoxin | cytosol | 1.2.7.3 | - | -
PC: Pyruvate carboxylase | ATP + Bicarbonate + Pyruvate => ADP + H+ + Oxaloacetate + Phosphate | cytosol | 6.4.1.1 | ALIPUT_RS01680 [WP_004327880_1] | -
PDHcr: Pyruvate dehydrogenase (dihydrolipoamide dehydrogenase) reversible | Nicotinamide adenine dinucleotide + Dihydrolipoamide => H+ + Nicotinamide adenine dinucleotide - reduced + Lipoamide | cytosol | 1.8.1.4 | lpdA [WP_004329201_1] | -
AKGDa: Oxoglutarate dehydrogenase (lipoamide) | 2-Oxoglutarate + H+ + Lipoamide <=> CO2 + S Succinyldihydrolipoamide | cytosol | 1.2.4.2 | - | -

Genes: ALIPUT_RS01680, lpdA